Ubiquinone and other terpenoid-quinone biosynthesis in Sutterella sp. UBA1442 (metagenomic species pangenome msp_1088)
Subsystem of Gut microbiome atlas model msp_1088, a genome-scale metabolic model of Sutterella sp. UBA1442 (metagenomic species pangenome msp_1088). It holds 7 reactions.
The model file names no subsystems; reactions are grouped by the subsystem or pathway that their identifiers have in BiGG, VMH, KEGG or MetaCyc, so a group may be only a fragment of its pathway.

1. L-Tyrosine:2-oxoglutarate aminotransferase (rxn00527), EC 2.6.1.1, 2.6.1.1, 2.6.1.9, 2.6.1.5, 2.6.1.57, 2.6.1.9
   2-Oxoglutarate + L-Tyrosine <=> L-Glutamate + p-hydroxyphenylpyruvate  (cytosol)

2. O-Succinylbenzoate:CoA ligase (AMP-forming) (rxn02831), EC 6.2.1.26
   ATP + CoA + H+ + Succinylbenzoate => PPi + AMP + Succinylbenzoyl-CoA  (cytosol)

3. rxn05024, EC 4.1.3.36
   H+ + Succinylbenzoyl-CoA => H2O + 1,4-Dihydroxy-2-naphthoyl-CoA  (cytosol)

4. rxn03397, EC 2.1.1.-
   S-Adenosyl-L-methionine + 2-Octaprenyl-6-methoxy-1,4-benzoquinone => S-Adenosyl-homocysteine + H+ + 2-Octaprenyl-3-methyl-6-methoxy-1,4-benzoquinone  (cytosol)

5. rxn04673, EC 2.5.1.-
   1-4-Dihydroxy-2-naphthoate + Phytyl diphosphate => CO2 + PPi + H+ + Demethylphylloquinone  (cytosol)

6. rxn04674, EC 2.1.1.-
   S-Adenosyl-L-methionine + Demethylphylloquinone => S-Adenosyl-homocysteine + H+ + Vitamin K1  (cytosol)

7. s-adenosylmethione:2-demethylmenaquinol methyltransferase (rxn06831), EC 2.1.1.-
   S-Adenosyl-L-methionine + H+ + 2dmmq7 => S-Adenosyl-homocysteine + mql7  (cytosol)